# Novobiocin biosynthesis - Escherichia coli LY180
KEGG pathway ecol00401
Organism: Escherichia coli LY180 (Prokaryotes > Bacteria > Enterobacteria > Escherichia)
Derived from the reference map by orthology, which does not show that the pathway is active here.
Class: Metabolism > Biosynthesis of other secondary metabolites

Reactions:
* L-Tyrosine <=> 3-(4-Hydroxyphenyl)pyruvate. L-Tyrosine + 2-Oxoglutarate <=> 3-(4-Hydroxyphenyl)pyruvate + L-Glutamate (R00734, EC 2.6.1.1, 2.6.1.57, 2.6.1.9). Catalysed by aspartate aminotransferase: LY180_04875; histidinol-phosphate aminotransferase: LY180_10400; aromatic-amino-acid transaminase: LY180_21295.
* Prephenate => 3-(4-Hydroxyphenyl)pyruvate. Prephenate + NAD+ <=> 3-(4-Hydroxyphenyl)pyruvate + CO2 + NADH + H+ (R01728, EC 1.3.1.12). Catalysed by chorismate mutase / prephenate dehydrogenase: tyrA (LY180_13330).
